Glycerophospholipid metabolism in Streptococcus intermedius
Subsystem of 1338.85 (emmamglass/PATHGENN), a genome-scale metabolic model of Streptococcus intermedius. It holds 9 reactions and 6 genes.
The model file names no subsystems; reactions are grouped by the subsystem or pathway that their identifiers have in BiGG, VMH, KEGG or MetaCyc, so a group may be only a fragment of its pathway.
Identifiers like sie:SCIM_1588 are KEGG genes, often of other species, which seem to stand in for this genome's matching genes.

- 2 Phosphatidylglycerol ⇌ Cardiolipin + Glycerol in the cytosol. cardiolipin synthase (EC 2.7.8.-), encoded by sie:SCIM_1588.
- Glycerophosphoethanolamine + H2O → Aminoethanol + H+ + Glycerol-3-phosphate in the cytosol. Glycerophosphodiester phosphodiesterase (Glycerophosphoethanolamine) (EC 3.1.4.2, 3.1.4.46), encoded by sie:SCIM_0173.
- NAD + Glycerol-3-phosphate ⇌ NADH + H+ + Glycerone-phosphate in the cytosol. 1.1.1.8-RXN (EC 1.1.1.94), encoded by sib:SIR_1691.
- NADP + Glycerol-3-phosphate ⇌ NADPH + H+ + Glycerone-phosphate in the cytosol. Glycerol-3-Phosphate Dehydrogenase (Nad(P)+)-(Nadp) (EC 1.1.1.94), encoded by sib:SIR_1691.
- Glycerol-3-phosphate + CDP-diacylglycerol ⇌ Phosphatidylglycerophosphate + CMP + H+ in the cytosol. CDPdiacylglycerol:sn-glycerol-3-phosphate 3-phosphatidyltransferase (EC 2.7.8.5), encoded by sie:SCIM_1690.
- CTP + Glycerol-3-phosphate → PPi + CDPglycerol in the cytosol. CTP:sn-glycerol-3-phosphate cytidylyltransferase (EC 2.7.7.39), no gene assigned.
- Glycerophosphocholine + H2O → Choline + H+ + Glycerol-3-phosphate in the cytosol. Sn-Glycero-3-Phosphocholine Glycerophosphohydrolase (EC 3.1.4.2, 3.1.4.46), encoded by sie:SCIM_0173.
- CTP + 1,2-diacyl-sn-glycerol 3-phosphate ⇌ CDP-diacylglycerol + PPi in the cytosol. CTP:phosphatidate cytidyltransferase (EC 2.7.7.41), encoded by sie:SCIM_1476.
- H2O + CDP-diacylglycerol ⇌ CMP + 2 H+ + 1,2-diacyl-sn-glycerol 3-phosphate in the cytosol. CDPdiacylglycerol phosphatidylhydrolase (EC 3.6.1.26), encoded by siu:SII_0278.

Genes: sib:SIR_1691, sie:SCIM_1588, sie:SCIM_1476, siu:SII_0278, sie:SCIM_0173, sie:SCIM_1690